Automatically generated from KEGG database (eljungqvist/eciGEL): Pentose and glucuronate interconversions, Ascorbate and aldarate metabolism
Organism: an organism or community that the file does not name
4 reactions and 3 genes.

1. 2,5-dioxopentanoate:NADP+ 5-oxidoreductase (R00264), EC 1.2.1.3, 1.2.1.26
   H2O + NADP+ + 2,5-Dioxopentanoate -> NADPH + 2-Oxoglutarate + 2 H+  (cytosol)
   Genes: IB49_05715
   Note: Included by getKEGGModelForOrganism (using HMMs)

2. ATP:3-dehydro-L-gulonate 6-phosphotransferase (R07127), EC 2.7.1.53
   ATP + 3-Dehydro-L-gulonate -> ADP + H+ + 3-Dehydro-L-gulonate 6-phosphate  (cytosol)
   Genes: IB49_01370
   Note: Included by getKEGGModelForOrganism (using HMMs)

3. L-gulonate:NADP+ 6-oxidoreductase (R01481), EC 1.1.1.2, 1.1.1.19
   NADP+ + L-Gulonate -> NADPH + H+ + D-Glucuronate  (cytosol)
   Genes: IB49_13225
   Note: Included by getKEGGModelForOrganism (using HMMs)

4. L-gulonate:NADP+ 6-oxidoreductase (reversible) (R01481_REV), EC 1.1.1.2, 1.1.1.19
   NADPH + H+ + D-Glucuronate -> NADP+ + L-Gulonate  (cytosol)
   Genes: IB49_13225
   Note: Included by getKEGGModelForOrganism (using HMMs)